Fatty acid metabolism - Buchnera aphidicola G002 (Myzus persicae)
KEGG pathway bapg01212
Organism: Buchnera aphidicola G002 (Myzus persicae) (Prokaryotes > Bacteria > Enterobacteria > Buchnera)
Derived from the reference map by orthology, which does not show that the pathway is active here.
Class: Pathway map

[Fatty acid biosynthesis, elongation (module M00083, complete in this genome)]
(1) Acetyl-[acyl-carrier protein] + Malonyl-[acyl-carrier protein] => Acetoacetyl-[acp]. Acetyl-[acyl-carrier protein] + Malonyl-[acyl-carrier protein] <=> Acetoacetyl-[acp] + CO2 + Acyl-carrier protein (R04355, EC 2.3.1.41). Catalysed by 3-oxoacyl-[acyl-carrier-protein] synthase I: fabb (BUMPG002_CDS00504).
(2) Acetoacetyl-[acp] => (3R)-3-Hydroxybutanoyl-[acyl-carrier protein]. (3R)-3-Hydroxybutanoyl-[acyl-carrier protein] + NADP+ <=> Acetoacetyl-[acp] + NADPH + H+ (R04533, EC 1.1.1.100). Catalysed by 3-oxoacyl-[acyl-carrier protein] reductase: fabg (BUMPG002_CDS00246).
(3) (3R)-3-Hydroxybutanoyl-[acyl-carrier protein] => But-2-enoyl-[acyl-carrier protein]. (3R)-3-Hydroxybutanoyl-[acyl-carrier protein] <=> But-2-enoyl-[acyl-carrier protein] + H2O (R04428, EC 4.2.1.59). Catalysed by 3-hydroxyacyl-[acyl-carrier-protein] dehydratase: yaet (BUMPG002_CDS00357).
(4) But-2-enoyl-[acyl-carrier protein] => Butyryl-[acp]. Butyryl-[acp] + NAD+ <=> But-2-enoyl-[acyl-carrier protein] + NADH + H+ (R04429, EC 1.3.1.9). Catalysed by enoyl-[acyl-carrier protein] reductase I: fabi (BUMPG002_CDS00332). Alternatively: Butyryl-[acp] + NADP+ <=> But-2-enoyl-[acyl-carrier protein] + NADPH + H+ (R04430, EC 1.3.1.10). Catalysed by enoyl-[acyl-carrier protein] reductase I: fabi.
(5) Butyryl-[acp] + Malonyl-[acyl-carrier protein] => 3-Oxohexanoyl-[acp]. Butyryl-[acp] + Malonyl-[acyl-carrier protein] <=> 3-Oxohexanoyl-[acp] + CO2 + Acyl-carrier protein (R04952, EC 2.3.1.41). Catalysed by 3-oxoacyl-[acyl-carrier-protein] synthase I: fabb.
(6) 3-Oxohexanoyl-[acp] => (3R)-3-Hydroxyhexanoyl-[acyl-carrier protein]. (3R)-3-Hydroxyhexanoyl-[acyl-carrier protein] + NADP+ <=> 3-Oxohexanoyl-[acp] + NADPH + H+ (R04953, EC 1.1.1.100). Catalysed by 3-oxoacyl-[acyl-carrier protein] reductase: fabg.
(7) (3R)-3-Hydroxyhexanoyl-[acyl-carrier protein] => trans-Hex-2-enoyl-[acp]. (3R)-3-Hydroxyhexanoyl-[acyl-carrier protein] <=> trans-Hex-2-enoyl-[acp] + H2O (R04954, EC 4.2.1.59). Catalysed by 3-hydroxyacyl-[acyl-carrier-protein] dehydratase: yaet.
(8) trans-Hex-2-enoyl-[acp] => Hexanoyl-[acp]. Hexanoyl-[acp] + NAD+ <=> trans-Hex-2-enoyl-[acp] + NADH + H+ (R04955, EC 1.3.1.9). Catalysed by enoyl-[acyl-carrier protein] reductase I: fabi. Alternatively: Hexanoyl-[acp] + NADP+ <=> trans-Hex-2-enoyl-[acp] + NADPH + H+ (R04956, EC 1.3.1.10). Catalysed by enoyl-[acyl-carrier protein] reductase I: fabi.
(9) Hexanoyl-[acp] + Malonyl-[acyl-carrier protein] => 3-Oxooctanoyl-[acp]. Hexanoyl-[acp] + Malonyl-[acyl-carrier protein] <=> 3-Oxooctanoyl-[acp] + CO2 + Acyl-carrier protein (R04957, EC 2.3.1.41). Catalysed by 3-oxoacyl-[acyl-carrier-protein] synthase I: fabb.
(10) 3-Oxooctanoyl-[acp] => (3R)-3-Hydroxyoctanoyl-[acyl-carrier protein]. (3R)-3-Hydroxyoctanoyl-[acyl-carrier protein] + NADP+ <=> 3-Oxooctanoyl-[acp] + NADPH + H+ (R04536, EC 1.1.1.100). Catalysed by 3-oxoacyl-[acyl-carrier protein] reductase: fabg.
(11) (3R)-3-Hydroxyoctanoyl-[acyl-carrier protein] => trans-Oct-2-enoyl-[acp]. (3R)-3-Hydroxyoctanoyl-[acyl-carrier protein] <=> trans-Oct-2-enoyl-[acp] + H2O (R04537, EC 4.2.1.59). Catalysed by 3-hydroxyacyl-[acyl-carrier-protein] dehydratase: yaet.
(12) trans-Oct-2-enoyl-[acp] => Octanoyl-[acp]. Octanoyl-[acp] + NAD+ <=> trans-Oct-2-enoyl-[acp] + NADH + H+ (R04958, EC 1.3.1.9). Catalysed by enoyl-[acyl-carrier protein] reductase I: fabi. Alternatively: Octanoyl-[acp] + NADP+ <=> trans-Oct-2-enoyl-[acp] + NADPH + H+ (R04959, EC 1.3.1.10). Catalysed by enoyl-[acyl-carrier protein] reductase I: fabi.
(13) Octanoyl-[acp] + Malonyl-[acyl-carrier protein] => 3-Oxodecanoyl-[acp]. Octanoyl-[acp] + Malonyl-[acyl-carrier protein] <=> 3-Oxodecanoyl-[acp] + CO2 + Acyl-carrier protein (R04960, EC 2.3.1.41). Catalysed by 3-oxoacyl-[acyl-carrier-protein] synthase I: fabb.
(14) 3-Oxodecanoyl-[acp] => (3R)-3-Hydroxydecanoyl-[acyl-carrier protein]. (3R)-3-Hydroxydecanoyl-[acyl-carrier protein] + NADP+ <=> 3-Oxodecanoyl-[acp] + NADPH (R04534, EC 1.1.1.100). Catalysed by 3-oxoacyl-[acyl-carrier protein] reductase: fabg.
(15) (3R)-3-Hydroxydecanoyl-[acyl-carrier protein] => trans-Dec-2-enoyl-[acp]. (3R)-3-Hydroxydecanoyl-[acyl-carrier protein] <=> trans-Dec-2-enoyl-[acp] + H2O (R04535, EC 4.2.1.59). Catalysed by 3-hydroxyacyl-[acyl-carrier-protein] dehydratase: yaet.
(16) trans-Dec-2-enoyl-[acp] => Decanoyl-[acp]. Decanoyl-[acp] + NAD+ <=> trans-Dec-2-enoyl-[acp] + NADH + H+ (R04961, EC 1.3.1.9). Catalysed by enoyl-[acyl-carrier protein] reductase I: fabi. Alternatively: Decanoyl-[acp] + NADP+ <=> trans-Dec-2-enoyl-[acp] + NADPH + H+ (R04962, EC 1.3.1.10). Catalysed by enoyl-[acyl-carrier protein] reductase I: fabi.
(17) Decanoyl-[acp] + Malonyl-[acyl-carrier protein] => 3-Oxododecanoyl-[acp]. Decanoyl-[acp] + Malonyl-[acyl-carrier protein] <=> 3-Oxododecanoyl-[acp] + CO2 + Acyl-carrier protein (R04963, EC 2.3.1.41). Catalysed by 3-oxoacyl-[acyl-carrier-protein] synthase I: fabb.
(18) 3-Oxododecanoyl-[acp] => (3R)-3-Hydroxydodecanoyl-[acyl-carrier protein]. (3R)-3-Hydroxydodecanoyl-[acyl-carrier protein] + NADP+ <=> 3-Oxododecanoyl-[acp] + NADPH + H+ (R04964, EC 1.1.1.100). Catalysed by 3-oxoacyl-[acyl-carrier protein] reductase: fabg.
(19) (3R)-3-Hydroxydodecanoyl-[acyl-carrier protein] => trans-Dodec-2-enoyl-[acp]. (3R)-3-Hydroxydodecanoyl-[acyl-carrier protein] <=> trans-Dodec-2-enoyl-[acp] + H2O (R04965, EC 4.2.1.59). Catalysed by 3-hydroxyacyl-[acyl-carrier-protein] dehydratase: yaet.
(20) trans-Dodec-2-enoyl-[acp] => Dodecanoyl-[acyl-carrier protein]. Dodecanoyl-[acyl-carrier protein] + NAD+ <=> trans-Dodec-2-enoyl-[acp] + NADH + H+ (R04724, EC 1.3.1.9). Catalysed by enoyl-[acyl-carrier protein] reductase I: fabi. Alternatively: Dodecanoyl-[acyl-carrier protein] + NADP+ <=> trans-Dodec-2-enoyl-[acp] + NADPH + H+ (R04725, EC 1.3.1.10). Catalysed by enoyl-[acyl-carrier protein] reductase I: fabi.
(21) Dodecanoyl-[acyl-carrier protein] + Malonyl-[acyl-carrier protein] => 3-Oxotetradecanoyl-[acp]. Dodecanoyl-[acyl-carrier protein] + Malonyl-[acyl-carrier protein] <=> 3-Oxotetradecanoyl-[acp] + CO2 + Acyl-carrier protein (R04726, EC 2.3.1.41). Catalysed by 3-oxoacyl-[acyl-carrier-protein] synthase I: fabb.
(22) 3-Oxotetradecanoyl-[acp] => (3R)-3-Hydroxytetradecanoyl-[acyl-carrier protein]. (3R)-3-Hydroxytetradecanoyl-[acyl-carrier protein] + NADP+ <=> 3-Oxotetradecanoyl-[acp] + NADPH + H+ (R04566, EC 1.1.1.100). Catalysed by 3-oxoacyl-[acyl-carrier protein] reductase: fabg.
(23) (3R)-3-Hydroxytetradecanoyl-[acyl-carrier protein] => trans-Tetradec-2-enoyl-[acp]. (3R)-3-Hydroxytetradecanoyl-[acyl-carrier protein] <=> trans-Tetradec-2-enoyl-[acp] + H2O (R04568, EC 4.2.1.59). Catalysed by 3-hydroxyacyl-[acyl-carrier-protein] dehydratase: yaet.
(24) trans-Tetradec-2-enoyl-[acp] => Tetradecanoyl-[acp]. Tetradecanoyl-[acp] + NAD+ <=> trans-Tetradec-2-enoyl-[acp] + NADH + H+ (R04966, EC 1.3.1.9). Catalysed by enoyl-[acyl-carrier protein] reductase I: fabi. Alternatively: Tetradecanoyl-[acp] + NADP+ <=> trans-Tetradec-2-enoyl-[acp] + NADPH + H+ (R04967, EC 1.3.1.10). Catalysed by enoyl-[acyl-carrier protein] reductase I: fabi.
(25) Tetradecanoyl-[acp] + Malonyl-[acyl-carrier protein] => 3-Oxohexadecanoyl-[acp]. Tetradecanoyl-[acp] + Malonyl-[acyl-carrier protein] <=> 3-Oxohexadecanoyl-[acp] + CO2 + Acyl-carrier protein (R04968, EC 2.3.1.41). Catalysed by 3-oxoacyl-[acyl-carrier-protein] synthase I: fabb.
(26) 3-Oxohexadecanoyl-[acp] => (3R)-3-Hydroxypalmitoyl-[acyl-carrier protein]. (3R)-3-Hydroxypalmitoyl-[acyl-carrier protein] + NADP+ <=> 3-Oxohexadecanoyl-[acp] + NADPH + H+ (R04543, EC 1.1.1.100). Catalysed by 3-oxoacyl-[acyl-carrier protein] reductase: fabg.
(27) (3R)-3-Hydroxypalmitoyl-[acyl-carrier protein] => trans-Hexadec-2-enoyl-[acp]. (3R)-3-Hydroxypalmitoyl-[acyl-carrier protein] <=> trans-Hexadec-2-enoyl-[acp] + H2O (R04544, EC 4.2.1.59). Catalysed by 3-hydroxyacyl-[acyl-carrier-protein] dehydratase: yaet.
(28) trans-Hexadec-2-enoyl-[acp] => Hexadecanoyl-[acp]. Hexadecanoyl-[acp] + NAD+ <=> trans-Hexadec-2-enoyl-[acp] + NADH + H+ (R04969, EC 1.3.1.9). Catalysed by enoyl-[acyl-carrier protein] reductase I: fabi. Alternatively: Hexadecanoyl-[acp] + NADP+ <=> trans-Hexadec-2-enoyl-[acp] + NADPH + H+ (R04970, EC 1.3.1.10). Catalysed by enoyl-[acyl-carrier protein] reductase I: fabi.

[Further reactions]
  Malonyl-CoA => Malonyl-[acyl-carrier protein]. Malonyl-CoA + Acyl-carrier protein <=> CoA + Malonyl-[acyl-carrier protein] (R01626, EC 2.3.1.39). Catalysed by [acyl-carrier-protein] S-malonyltransferase: fabd (BUMPG002_CDS00247).
  Hexadecanoyl-[acp] => 3-Oxostearoyl-[acp]. Hexadecanoyl-[acp] + Malonyl-[acyl-carrier protein] <=> 3-Oxostearoyl-[acp] + Acyl-carrier protein + CO2 (R07762, EC 2.3.1.41). Catalysed by 3-oxoacyl-[acyl-carrier-protein] synthase I: fabb.
  3-Oxostearoyl-[acp] => (3R)-3-Hydroxyoctadecanoyl-[acyl-carrier protein]. 3-Oxostearoyl-[acp] + NADPH + H+ <=> (3R)-3-Hydroxyoctadecanoyl-[acyl-carrier protein] + NADP+ (R07763, EC 1.1.1.100). Catalysed by 3-oxoacyl-[acyl-carrier protein] reductase: fabg.
  (3R)-3-Hydroxyoctadecanoyl-[acyl-carrier protein] => (2E)-Octadecenoyl-[acp]. (3R)-3-Hydroxyoctadecanoyl-[acyl-carrier protein] <=> (2E)-Octadecenoyl-[acp] + H2O (R07764, EC 2.3.1.-, 4.2.1.-). Catalysed by 3-hydroxyacyl-[acyl-carrier-protein] dehydratase: yaet.
  (2E)-Octadecenoyl-[acp] => Octadecanoyl-[acyl-carrier protein]. (2E)-Octadecenoyl-[acp] + NADH + H+ <=> Octadecanoyl-[acyl-carrier protein] + NAD+ (R07765, EC 1.3.1.9). Catalysed by enoyl-[acyl-carrier protein] reductase I: fabi.

[Modules complete in this genome]
  Fatty acid biosynthesis, elongation (M00083)
